One subsystem of simpleRev_recon3 (sysbiolux/ISB705MetabolicNetworkModeling), a genome-scale metabolic model of Homo sapiens: 105 reactions and 26 genes.

reaction | equation | compartment | EC | gene rule | PMID
5-Glutamyl-10Fthf Transport, Lysosomal | 10-Formyltetrahydrofolate-[Glu](5) [cytosol] -> 10-Formyltetrahydrofolate-[Glu](5) [lysosome] | several | - | - | 11375437
6-Glutamyl-10Fthf Transport, Lysosomal | 10-Formyltetrahydrofolate-[Glu](6) [cytosol] -> 10-Formyltetrahydrofolate-[Glu](6) [lysosome] | several | - | - | 11375437
7-Glutamyl-10Fthf Transport, Lysosomal | 10-Formyltetrahydrofolate-[Glu](7) [cytosol] -> 10-Formyltetrahydrofolate-[Glu](7) [lysosome] | several | - | - | 11375437
10-Formyltetrahydrofolate Lysosomal Transport via Diffusion | 10-Formyltetrahydrofolate [lysosome] -> 10-Formyltetrahydrofolate [cytosol] | several | - | - | 11375437
5-Glutamyl-Dhf Transport, Lysosomal | Pentaglutamyl Folate (Dhf) [cytosol] -> Pentaglutamyl Folate (Dhf) [lysosome] | several | - | - | 11375437
5-Glutamyl-Thf Transport, Lysosomal | Pentaglutamyl Folate (Thf) [cytosol] -> Pentaglutamyl Folate (Thf) [lysosome] | several | - | - | 11375437
6-Glutamyl-Dhf Transport, Lysosomal | Hexaglutamyl Folate (Dhf) [cytosol] -> Hexaglutamyl Folate (Dhf) [lysosome] | several | - | - | 11375437
6-Glutamyl-Thf Transport, Lysosomal | Hexaglutamyl Folate (Thf) [cytosol] -> Hexaglutamyl Folate (Thf) [lysosome] | several | - | - | 11375437
7-Glutamyl-Dhf Transport, Lysosomal | Heptaglutamyl Folate (Dhf) [cytosol] -> Heptaglutamyl Folate (Dhf) [lysosome] | several | - | - | 11375437
7-Glutamyl-Thf Transport, Lysosomal | Heptaglutamyl Folate (Thf) [cytosol] -> Heptaglutamyl Folate (Thf) [lysosome] | several | - | - | 11375437
4-Aminobutyrate Reversible Transport in via Proton Symport, Lysosomal | H+ [lysosome] + 4-Aminobutanoate [lysosome] <-> H+ [cytosol] + 4-Aminobutanoate [cytosol] | several | - | SLC36A1 | 11390972, 11959859
Acgagbside Hs Intracellular Transport | Alpha-GalNac-Globoside [cytosol] -> Alpha-GalNac-Globoside [lysosome] | several | - | - | 15907394
N-Acetyl-Galactosamine Lysosomal Efflux | N-Acetyl-D-Galactosamine [lysosome] -> N-Acetyl-D-Galactosamine [cytosol] | several | - | - | 2784441, 3753439
N-Acetyl-Glucosamine Lysosomal Efflux | N-Acetyl-D-Glucosamine [lysosome] -> N-Acetyl-D-Glucosamine [cytosol] | several | - | - | 2784441, 3753439
Acgbgbside Hs Intracellular Transport | Beta-GalNac-Globoside [cytosol] -> Beta-GalNac-Globoside [lysosome] | several | - | - | 15907394
N-Acetylneuraminate Transport into Lysososme | H+ [lysosome] + N-Acetylneuraminate [lysosome] -> H+ [cytosol] + N-Acetylneuraminate [cytosol] | several | - | SLC17A5 | 10581036, 2768261, 2768266
Adenosine Faciliated Transport from Lysosome | Adenosine [lysosome] -> Adenosine [cytosol] | several | - | SLC29A3 | 12838422, 15701636, 2925670
V-Type ATPase, H+ Transporting, Lysosomal | H2O [cytosol] + ATP [cytosol] -> ADP [cytosol] + Orthophosphate [cytosol] + H+ [lysosome] | several | 3.6.3.14 | ((ATP6V0A4 and ATP6V0B and ATP6V0C and ATP6V0E1 and ATP6V0D2) or (ATP6V0A4 and ATP6V0B and ATP6V0C and ATP6V0E1 and ATP6V0D1) or (ATP6V0B and ATP6V0C and ATP6V0E1 and ATP6V0A1 and ATP6V0D2) or (ATP6V0B and ATP6V0C and ATP6V0E1 and ATP6V0A1 and ATP6V0D1) or (ATP6V0B and ATP6V0C and ATP6V0E1 and ATP6V0A4 and ATP6V0D2) or (ATP6V0B and ATP6V0C and ATP6V0E1 and TCIRG1 and ATP6V0D1) or (ATP6V0B and ATP6V0C and ATP6V0E1 and ATP6V0D2 and ATP6V0A4) or (ATP6V0B and ATP6V0C and ATP6V0E1 and ATP6V0D1 and ATP6V0A2) or (ATP6V0B and ATP6V0C and ATP6V0E1 and TCIRG1 and ATP6V0D2) or (ATP6V0B and ATP6V0C and ATP6V0E1 and ATP6V0A4 and ATP6V0D1) or (ATP6V0B and ATP6V0C and ATP6V0E1 and ATP6V0D2 and ATP6V0A2) or (ATP6V0B and ATP6V0C and ATP6V0E1 and ATP6V0D1 and ATP6V0A4) or (ATP6V0B and ATP6V0C and ATP6V0E1 and TCIRG1 and ATP6V0D2) or (ATP6V0B and ATP6V0C and ATP6V0E1 and TCIRG1 and ATP6V0D1)) and ((ATP6V1D and ATP6V1F and ATP6V1E1 and ATP6V1C2 and ATP6V1A and ATP6V1H and ATP6V1G1 and ATP6V1B2) or (ATP6V1D and ATP6V1F and ATP6V1G3 and ATP6V1C2 and ATP6V1B1 and ATP6V1E2 and ATP6V1H and ATP6V1A) or (ATP6V1D and ATP6V1H and ATP6V1F and ATP6V1G2 and ATP6V1E2 and ATP6V1A and ATP6V1B2 and ATP6V1C1) or (ATP6V1D and ATP6V1F and ATP6V1C2 and ATP6V1G2 and ATP6V1A and ATP6V1E2 and ATP6V1H and ATP6V1B2) or (ATP6V1D and ATP6V1F and ATP6V1G2 and ATP6V1H and ATP6V1E1 and ATP6V1C1 and ATP6V1A and ATP6V1B2) or (ATP6V1D and ATP6V1H and ATP6V1F and ATP6V1G2 and ATP6V1E1 and ATP6V1A and ATP6V1C1 and ATP6V1B2) or (ATP6V1D and ATP6V1H and ATP6V1F and ATP6V1G3 and ATP6V1E1 and ATP6V1B1 and ATP6V1A and ATP6V1C1) or (ATP6V1D and ATP6V1F and ATP6V1C2 and ATP6V1E2 and ATP6V1G3 and ATP6V1H and ATP6V1A and ATP6V1B2) or (ATP6V1D and ATP6V1F and ATP6V1G3 and ATP6V1E1 and ATP6V1B1 and ATP6V1A and ATP6V1H and ATP6V1C1) or (ATP6V1D and ATP6V1F and ATP6V1H and ATP6V1E1 and ATP6V1C2 and ATP6V1G2 and ATP6V1B1 and ATP6V1A) or (ATP6V1D and ATP6V1F and ATP6V1G2 and ATP6V1C1 and ATP6V1A and ATP6V1E2 and ATP6V1H and ATP6V1B2) or (ATP6V1D and ATP6V1H and ATP6V1F and ATP6V1A and ATP6V1E2 and ATP6V1G1 and ATP6V1C1 and ATP6V1B2) or (ATP6V1D and ATP6V1H and ATP6V1F and ATP6V1G2 and ATP6V1C2 and ATP6V1B1 and ATP6V1E2 and ATP6V1A) or (ATP6V1D and ATP6V1F and ATP6V1G2 and ATP6V1B1 and ATP6V1E1 and ATP6V1C1 and ATP6V1A and ATP6V1H) or (ATP6V1D and ATP6V1F and ATP6V1E2 and ATP6V1G3 and ATP6V1H and ATP6V1A and ATP6V1B2 and ATP6V1C1) or (ATP6V1D and ATP6V1H and ATP6V1F and ATP6V1G2 and ATP6V1E2 and ATP6V1C1 and ATP6V1A and ATP6V1B2) or (ATP6V1D and ATP6V1F and ATP6V1H and ATP6V1E1 and ATP6V1B1 and ATP6V1A and ATP6V1G3 and ATP6V1C1) or (ATP6V1D and ATP6V1H and ATP6V1F and ATP6V1G2 and ATP6V1E1 and ATP6V1C1 and ATP6V1B1 and ATP6V1A) or (ATP6V1D and ATP6V1F and ATP6V1E1 and ATP6V1A and ATP6V1H and ATP6V1G3 and ATP6V1C1 and ATP6V1B2) or (ATP6V1D and ATP6V1H and ATP6V1F and ATP6V1G2 and ATP6V1B1 and ATP6V1E2 and ATP6V1C1 and ATP6V1A) or (ATP6V1D and ATP6V1F and ATP6V1G2 and ATP6V1E2 and ATP6V1H and ATP6V1A and ATP6V1B2 and ATP6V1C1) or (ATP6V1D and ATP6V1H and ATP6V1F and ATP6V1B1 and ATP6V1A and ATP6V1E2 and ATP6V1G1 and ATP6V1C1) or (ATP6V1D and ATP6V1H and ATP6V1F and ATP6V1G2 and ATP6V1B1 and ATP6V1E2 and ATP6V1C1 and ATP6V1A) or (ATP6V1D and ATP6V1F and ATP6V1G3 and ATP6V1C2 and ATP6V1B1 and ATP6V1A and ATP6V1E2 and ATP6V1H) or (ATP6V1D and ATP6V1F and ATP6V1C2 and ATP6V1B1 and ATP6V1E2 and ATP6V1G3 and ATP6V1H and ATP6V1A) or (ATP6V1D and ATP6V1F and ATP6V1G2 and ATP6V1B1 and ATP6V1H and ATP6V1E1 and ATP6V1A and ATP6V1C1) or (ATP6V1D and ATP6V1H and ATP6V1F and ATP6V1G3 and ATP6V1E1 and ATP6V1C1 and ATP6V1A and ATP6V1B2) or (ATP6V1D and ATP6V1H and ATP6V1F and ATP6V1G3 and ATP6V1E2 and ATP6V1A and ATP6V1B2 and ATP6V1C1) or (ATP6V1D and ATP6V1F and ATP6V1G3 and ATP6V1E1 and ATP6V1A and ATP6V1H and ATP6V1C1 and ATP6V1B2) or (ATP6V1D and ATP6V1H and ATP6V1F and ATP6V1B1 and ATP6V1E2 and ATP6V1G3 and ATP6V1C1 and ATP6V1A) or (ATP6V1D and ATP6V1F and ATP6V1E2 and ATP6V1G3 and ATP6V1H and ATP6V1C1 and ATP6V1A and ATP6V1B2) or (ATP6V1D and ATP6V1F and ATP6V1C2 and ATP6V1G2 and ATP6V1B1 and ATP6V1E2 and ATP6V1H and ATP6V1A) or (ATP6V1D and ATP6V1H and ATP6V1F and ATP6V1G3 and ATP6V1E1 and ATP6V1C2 and ATP6V1A and ATP6V1B2) or (ATP6V1D and ATP6V1H and ATP6V1F and ATP6V1C2 and ATP6V1A and ATP6V1E2 and ATP6V1G1 and ATP6V1B2) or (ATP6V1D and ATP6V1F and ATP6V1C1 and ATP6V1G2 and ATP6V1A and ATP6V1E2 and ATP6V1H and ATP6V1B2) or (ATP6V1D and ATP6V1F and ATP6V1G3 and ATP6V1B1 and ATP6V1E2 and ATP6V1H and ATP6V1C1 and ATP6V1A) or (ATP6V1D and ATP6V1H and ATP6V1F and ATP6V1E1 and ATP6V1G2 and ATP6V1B1 and ATP6V1A and ATP6V1C1) or (ATP6V1D and ATP6V1F and ATP6V1H and ATP6V1G3 and ATP6V1E1 and ATP6V1C2 and ATP6V1A and ATP6V1B2) or (ATP6V1D and ATP6V1H and ATP6V1F and ATP6V1E1 and ATP6V1C1 and ATP6V1A and ATP6V1G3 and ATP6V1B2) or (ATP6V1D and ATP6V1H and ATP6V1F and ATP6V1G2 and ATP6V1E2 and ATP6V1C1 and ATP6V1A and ATP6V1B2) or (ATP6V1D and ATP6V1F and ATP6V1G2 and ATP6V1H and ATP6V1E1 and ATP6V1A and ATP6V1B2 and ATP6V1C1) or (ATP6V1D and ATP6V1F and ATP6V1G2 and ATP6V1E1 and ATP6V1C1 and ATP6V1A and ATP6V1H and ATP6V1B2) or (ATP6V1D and ATP6V1F and ATP6V1G2 and ATP6V1E2 and ATP6V1H and ATP6V1A and ATP6V1B2 and ATP6V1C1) or (ATP6V1D and ATP6V1F and ATP6V1G3 and ATP6V1E1 and ATP6V1C1 and ATP6V1A and ATP6V1H and ATP6V1B2) or (ATP6V1D and ATP6V1F and ATP6V1G3 and ATP6V1E2 and ATP6V1H and ATP6V1C1 and ATP6V1A and ATP6V1B2) or (ATP6V1D and ATP6V1F and ATP6V1E1 and ATP6V1C1 and ATP6V1A and ATP6V1H and ATP6V1G1 and ATP6V1B2) or (ATP6V1D and ATP6V1F and ATP6V1G2 and ATP6V1B1 and ATP6V1H and ATP6V1E1 and ATP6V1C1 and ATP6V1A) or (ATP6V1D and ATP6V1F and ATP6V1E1 and ATP6V1C2 and ATP6V1A and ATP6V1H and ATP6V1G3 and ATP6V1B2) or (ATP6V1D and ATP6V1H and ATP6V1F and ATP6V1E1 and ATP6V1C2 and ATP6V1A and ATP6V1G1 and ATP6V1B2) or (ATP6V1D and ATP6V1F and ATP6V1G3 and ATP6V1B1 and ATP6V1E2 and ATP6V1H and ATP6V1A and ATP6V1C1) or (ATP6V1D and ATP6V1F and ATP6V1H and ATP6V1G3 and ATP6V1E1 and ATP6V1B1 and ATP6V1A and ATP6V1C1) or (ATP6V1D and ATP6V1F and ATP6V1H and ATP6V1E1 and ATP6V1A and ATP6V1G3 and ATP6V1C1 and ATP6V1B2) or (ATP6V1D and ATP6V1F and ATP6V1A and ATP6V1E2 and ATP6V1H and ATP6V1G1 and ATP6V1C1 and ATP6V1B2) or (ATP6V1D and ATP6V1F and ATP6V1G2 and ATP6V1B1 and ATP6V1E2 and ATP6V1H and ATP6V1C1 and ATP6V1A) or (ATP6V1D and ATP6V1F and ATP6V1H and ATP6V1G3 and ATP6V1E1 and ATP6V1C1 and ATP6V1B1 and ATP6V1A) or (ATP6V1D and ATP6V1H and ATP6V1F and ATP6V1E1 and ATP6V1C2 and ATP6V1G2 and ATP6V1A and ATP6V1B2) or (ATP6V1D and ATP6V1F and ATP6V1G2 and ATP6V1B1 and ATP6V1H and ATP6V1E1 and ATP6V1A and ATP6V1C1) or (ATP6V1D and ATP6V1F and ATP6V1C2 and ATP6V1A and ATP6V1E2 and ATP6V1H and ATP6V1G1 and ATP6V1B2) or (ATP6V1D and ATP6V1H and ATP6V1F and ATP6V1E1 and ATP6V1C1 and ATP6V1A and ATP6V1G1 and ATP6V1B2) or (ATP6V1D and ATP6V1H and ATP6V1F and ATP6V1B1 and ATP6V1G3 and ATP6V1E1 and ATP6V1C1 and ATP6V1A) or (ATP6V1D and ATP6V1H and ATP6V1F and ATP6V1C1 and ATP6V1B1 and ATP6V1A and ATP6V1E2 and ATP6V1G1) or (ATP6V1D and ATP6V1F and ATP6V1E1 and ATP6V1C2 and ATP6V1B1 and ATP6V1A and ATP6V1H and ATP6V1G3) or (ATP6V1D and ATP6V1H and ATP6V1F and ATP6V1G2 and ATP6V1B1 and ATP6V1E2 and ATP6V1A and ATP6V1C1) or (ATP6V1D and ATP6V1H and ATP6V1F and ATP6V1C2 and ATP6V1B1 and ATP6V1A and ATP6V1E2 and ATP6V1G1) or (ATP6V1D and ATP6V1F and ATP6V1H and ATP6V1E1 and ATP6V1C2 and ATP6V1A and ATP6V1G3 and ATP6V1B2) or (ATP6V1D and ATP6V1F and ATP6V1C2 and ATP6V1A and ATP6V1E2 and ATP6V1H and ATP6V1G3 and ATP6V1B2) or (ATP6V1D and ATP6V1F and ATP6V1G2 and ATP6V1H and ATP6V1E1 and ATP6V1A and ATP6V1B2 and ATP6V1C1) or (ATP6V1D and ATP6V1F and ATP6V1G2 and ATP6V1H and ATP6V1E1 and ATP6V1C2 and ATP6V1A and ATP6V1B2) or (ATP6V1D and ATP6V1F and ATP6V1G3 and ATP6V1C2 and ATP6V1A and ATP6V1E2 and ATP6V1H and ATP6V1B2) or (ATP6V1D and ATP6V1F and ATP6V1E1 and ATP6V1C1 and ATP6V1A and ATP6V1H and ATP6V1G3 and ATP6V1B2) or (ATP6V1D and ATP6V1H and ATP6V1F and ATP6V1G3 and ATP6V1B1 and ATP6V1E2 and ATP6V1C1 and ATP6V1A) or (ATP6V1D and ATP6V1F and ATP6V1H and ATP6V1C2 and ATP6V1B1 and ATP6V1A and ATP6V1E2 and ATP6V1G1) or (ATP6V1D and ATP6V1H and ATP6V1F and ATP6V1E2 and ATP6V1G3 and ATP6V1A and ATP6V1B2 and ATP6V1C1) or (ATP6V1D and ATP6V1H and ATP6V1F and ATP6V1C2 and ATP6V1E2 and ATP6V1G3 and ATP6V1A and ATP6V1B2) or (ATP6V1D and ATP6V1F and ATP6V1B1 and ATP6V1G1 and ATP6V1H and ATP6V1E1 and ATP6V1C1 and ATP6V1A) or (ATP6V1D and ATP6V1H and ATP6V1F and ATP6V1E1 and ATP6V1C1 and ATP6V1B1 and ATP6V1A and ATP6V1G1) or (ATP6V1D and ATP6V1F and ATP6V1G2 and ATP6V1B1 and ATP6V1A and ATP6V1E2 and ATP6V1H and ATP6V1C1) or (ATP6V1D and ATP6V1F and ATP6V1H and ATP6V1G3 and ATP6V1E1 and ATP6V1C2 and ATP6V1B1 and ATP6V1A) or (ATP6V1D and ATP6V1F and ATP6V1B1 and ATP6V1G1 and ATP6V1H and ATP6V1E1 and ATP6V1A and ATP6V1C1) or (ATP6V1D and ATP6V1F and ATP6V1G1 and ATP6V1H and ATP6V1E1 and ATP6V1A and ATP6V1B2 and ATP6V1C1) or (ATP6V1D and ATP6V1F and ATP6V1E1 and ATP6V1C2 and ATP6V1B1 and ATP6V1A and ATP6V1H and ATP6V1G1) or (ATP6V1D and ATP6V1H and ATP6V1F and ATP6V1G2 and ATP6V1C2 and ATP6V1E2 and ATP6V1A and ATP6V1B2) or (ATP6V1D and ATP6V1F and ATP6V1E1 and ATP6V1C2 and ATP6V1G2 and ATP6V1B1 and ATP6V1A and ATP6V1H) or (ATP6V1D and ATP6V1F and ATP6V1B1 and ATP6V1E2 and ATP6V1G3 and ATP6V1H and ATP6V1A and ATP6V1C1) or (ATP6V1D and ATP6V1F and ATP6V1B1 and ATP6V1G3 and ATP6V1E1 and ATP6V1C1 and ATP6V1A and ATP6V1H) or (ATP6V1D and ATP6V1H and ATP6V1F and ATP6V1G3 and ATP6V1C2 and ATP6V1B1 and ATP6V1E2 and ATP6V1A) or (ATP6V1D and ATP6V1H and ATP6V1F and ATP6V1E1 and ATP6V1B1 and ATP6V1A and ATP6V1G3 and ATP6V1C1) or (ATP6V1D and ATP6V1H and ATP6V1F and ATP6V1G3 and ATP6V1E2 and ATP6V1C1 and ATP6V1A and ATP6V1B2) or (ATP6V1D and ATP6V1F and ATP6V1E1 and ATP6V1B1 and ATP6V1A and ATP6V1H and ATP6V1G1 and ATP6V1C1) or (ATP6V1D and ATP6V1F and ATP6V1G2 and ATP6V1C2 and ATP6V1B1 and ATP6V1E2 and ATP6V1H and ATP6V1A) or (ATP6V1D and ATP6V1F and ATP6V1H and ATP6V1E1 and ATP6V1C1 and ATP6V1A and ATP6V1G3 and ATP6V1B2) or (ATP6V1D and ATP6V1F and ATP6V1C2 and ATP6V1G2 and ATP6V1E2 and ATP6V1H and ATP6V1A and ATP6V1B2) or (ATP6V1D and ATP6V1F and ATP6V1G2 and ATP6V1B1 and ATP6V1E2 and ATP6V1H and ATP6V1A and ATP6V1C1) or (ATP6V1D and ATP6V1H and ATP6V1F and ATP6V1E1 and ATP6V1A and ATP6V1G1 and ATP6V1C1 and ATP6V1B2) or (ATP6V1D and ATP6V1F and ATP6V1G2 and ATP6V1B1 and ATP6V1A and ATP6V1E2 and ATP6V1H and ATP6V1C1) or (ATP6V1D and ATP6V1F and ATP6V1G2 and ATP6V1B1 and ATP6V1H and ATP6V1E1 and ATP6V1C1 and ATP6V1A) or (ATP6V1D and ATP6V1H and ATP6V1F and ATP6V1G2 and ATP6V1E1 and ATP6V1C1 and ATP6V1A and ATP6V1B2) or (ATP6V1D and ATP6V1F and ATP6V1G2 and ATP6V1H and ATP6V1E1 and ATP6V1C1 and ATP6V1A and ATP6V1B2) or (ATP6V1D and ATP6V1F and ATP6V1G3 and ATP6V1C1 and ATP6V1A and ATP6V1E2 and ATP6V1H and ATP6V1B2) or (ATP6V1D and ATP6V1H and ATP6V1F and ATP6V1G3 and ATP6V1E1 and ATP6V1A and ATP6V1C1 and ATP6V1B2) or (ATP6V1D and ATP6V1F and ATP6V1G2 and ATP6V1C2 and ATP6V1A and ATP6V1E2 and ATP6V1H and ATP6V1B2) or (ATP6V1D and ATP6V1F and ATP6V1G3 and ATP6V1E2 and ATP6V1H and ATP6V1A and ATP6V1B2 and ATP6V1C1) or (ATP6V1D and ATP6V1F and ATP6V1G2 and ATP6V1E1 and ATP6V1A and ATP6V1H and ATP6V1B2 and ATP6V1C1) or (ATP6V1D and ATP6V1F and ATP6V1G2 and ATP6V1B1 and ATP6V1E1 and ATP6V1A and ATP6V1H and ATP6V1C1) or (ATP6V1D and ATP6V1F and ATP6V1H and ATP6V1C2 and ATP6V1A and ATP6V1E2 and ATP6V1G1 and ATP6V1B2) or (ATP6V1D and ATP6V1F and ATP6V1G3 and ATP6V1C1 and ATP6V1B1 and ATP6V1A and ATP6V1E2 and ATP6V1H) or (ATP6V1D and ATP6V1H and ATP6V1F and ATP6V1G2 and ATP6V1B1 and ATP6V1E2 and ATP6V1A and ATP6V1C1) or (ATP6V1D and ATP6V1F and ATP6V1G3 and ATP6V1A and ATP6V1E2 and ATP6V1H and ATP6V1C1 and ATP6V1B2) or (ATP6V1D and ATP6V1F and ATP6V1G3 and ATP6V1E1 and ATP6V1C1 and ATP6V1B1 and ATP6V1A and ATP6V1H) or (ATP6V1D and ATP6V1H and ATP6V1F and ATP6V1G3 and ATP6V1E1 and ATP6V1C2 and ATP6V1B1 and ATP6V1A) or (ATP6V1D and ATP6V1F and ATP6V1H and ATP6V1G3 and ATP6V1E1 and ATP6V1A and ATP6V1C1 and ATP6V1B2) or (ATP6V1D and ATP6V1H and ATP6V1F and ATP6V1G2 and ATP6V1E2 and ATP6V1A and ATP6V1B2 and ATP6V1C1) or (ATP6V1D and ATP6V1F and ATP6V1H and ATP6V1B1 and ATP6V1A and ATP6V1E2 and ATP6V1G1 and ATP6V1C1) or (ATP6V1D and ATP6V1F and ATP6V1H and ATP6V1G3 and ATP6V1E1 and ATP6V1C1 and ATP6V1A and ATP6V1B2) or (ATP6V1D and ATP6V1F and ATP6V1E1 and ATP6V1C2 and ATP6V1G2 and ATP6V1A and ATP6V1H and ATP6V1B2) or (ATP6V1D and ATP6V1F and ATP6V1C1 and ATP6V1G2 and ATP6V1B1 and ATP6V1A and ATP6V1E2 and ATP6V1H) or (ATP6V1D and ATP6V1H and ATP6V1F and ATP6V1G3 and ATP6V1C2 and ATP6V1E2 and ATP6V1A and ATP6V1B2) or (ATP6V1D and ATP6V1F and ATP6V1H and ATP6V1E1 and ATP6V1C2 and ATP6V1B1 and ATP6V1A and ATP6V1G3) or (ATP6V1D and ATP6V1H and ATP6V1F and ATP6V1E1 and ATP6V1C2 and ATP6V1B1 and ATP6V1A and ATP6V1G1) or (ATP6V1D and ATP6V1F and ATP6V1C1 and ATP6V1A and ATP6V1E2 and ATP6V1H and ATP6V1G3 and ATP6V1B2) or (ATP6V1D and ATP6V1F and ATP6V1E1 and ATP6V1A and ATP6V1H and ATP6V1G1 and ATP6V1C1 and ATP6V1B2) or (ATP6V1D and ATP6V1H and ATP6V1F and ATP6V1G2 and ATP6V1E1 and ATP6V1B1 and ATP6V1A and ATP6V1C1) or (ATP6V1D and ATP6V1F and ATP6V1G2 and ATP6V1H and ATP6V1E1 and ATP6V1C2 and ATP6V1B1 and ATP6V1A) or (ATP6V1D and ATP6V1F and ATP6V1C1 and ATP6V1A and ATP6V1E2 and ATP6V1H and ATP6V1G1 and ATP6V1B2) or (ATP6V1D and ATP6V1F and ATP6V1B1 and ATP6V1A and ATP6V1E2 and ATP6V1H and ATP6V1G1 and ATP6V1C1) or (ATP6V1D and ATP6V1F and ATP6V1G2 and ATP6V1E2 and ATP6V1H and ATP6V1C1 and ATP6V1A and ATP6V1B2) or (ATP6V1D and ATP6V1H and ATP6V1F and ATP6V1E1 and ATP6V1C2 and ATP6V1G2 and ATP6V1B1 and ATP6V1A) or (ATP6V1D and ATP6V1H and ATP6V1F and ATP6V1E2 and ATP6V1G3 and ATP6V1C1 and ATP6V1A and ATP6V1B2) or (ATP6V1D and ATP6V1F and ATP6V1E1 and ATP6V1B1 and ATP6V1A and ATP6V1H and ATP6V1G3 and ATP6V1C1) or (ATP6V1D and ATP6V1H and ATP6V1F and ATP6V1C1 and ATP6V1A and ATP6V1E2 and ATP6V1G1 and ATP6V1B2) or (ATP6V1D and ATP6V1F and ATP6V1G2 and ATP6V1E1 and ATP6V1C1 and ATP6V1A and ATP6V1H and ATP6V1B2) or (ATP6V1D and ATP6V1F and ATP6V1G1 and ATP6V1H and ATP6V1E1 and ATP6V1C1 and ATP6V1A and ATP6V1B2) or (ATP6V1D and ATP6V1H and ATP6V1F and ATP6V1E1 and ATP6V1C1 and ATP6V1G2 and ATP6V1B1 and ATP6V1A) or (ATP6V1D and ATP6V1F and ATP6V1G3 and ATP6V1B1 and ATP6V1A and ATP6V1E2 and ATP6V1H and ATP6V1C1) or (ATP6V1D and ATP6V1F and ATP6V1G3 and ATP6V1E1 and ATP6V1C2 and ATP6V1A and ATP6V1H and ATP6V1B2) or (ATP6V1D and ATP6V1F and ATP6V1G2 and ATP6V1A and ATP6V1E2 and ATP6V1H and ATP6V1C1 and ATP6V1B2) or (ATP6V1D and ATP6V1F and ATP6V1G2 and ATP6V1C2 and ATP6V1E2 and ATP6V1H and ATP6V1A and ATP6V1B2) or (ATP6V1D and ATP6V1F and ATP6V1H and ATP6V1C1 and ATP6V1B1 and ATP6V1A and ATP6V1E2 and ATP6V1G1) or (ATP6V1D and ATP6V1H and ATP6V1F and ATP6V1E1 and ATP6V1C2 and ATP6V1A and ATP6V1G3 and ATP6V1B2) or (ATP6V1D and ATP6V1H and ATP6V1F and ATP6V1C2 and ATP6V1G2 and ATP6V1B1 and ATP6V1E2 and ATP6V1A) or (ATP6V1D and ATP6V1F and ATP6V1G2 and ATP6V1E1 and ATP6V1A and ATP6V1H and ATP6V1B2 and ATP6V1C1) or (ATP6V1D and ATP6V1F and ATP6V1G2 and ATP6V1C2 and ATP6V1B1 and ATP6V1A and ATP6V1E2 and ATP6V1H) or (ATP6V1D and ATP6V1F and ATP6V1H and ATP6V1E1 and ATP6V1C2 and ATP6V1A and ATP6V1G1 and ATP6V1B2) or (ATP6V1D and ATP6V1F and ATP6V1C2 and ATP6V1G2 and ATP6V1B1 and ATP6V1A and ATP6V1E2 and ATP6V1H) or (ATP6V1D and ATP6V1H and ATP6V1F and ATP6V1C2 and ATP6V1G2 and ATP6V1E2 and ATP6V1A and ATP6V1B2) or (ATP6V1D and ATP6V1F and ATP6V1B1 and ATP6V1E2 and ATP6V1G3 and ATP6V1H and ATP6V1C1 and ATP6V1A) or (ATP6V1D and ATP6V1F and ATP6V1H and ATP6V1E1 and ATP6V1C2 and ATP6V1G2 and ATP6V1A and ATP6V1B2) or (ATP6V1D and ATP6V1F and ATP6V1G2 and ATP6V1E1 and ATP6V1C2 and ATP6V1B1 and ATP6V1A and ATP6V1H) or (ATP6V1D and ATP6V1H and ATP6V1F and ATP6V1E1 and ATP6V1C1 and ATP6V1G2 and ATP6V1A and ATP6V1B2) or (ATP6V1D and ATP6V1F and ATP6V1H and ATP6V1A and ATP6V1E2 and ATP6V1G1 and ATP6V1C1 and ATP6V1B2) or (ATP6V1D and ATP6V1F and ATP6V1G2 and ATP6V1E2 and ATP6V1H and ATP6V1C1 and ATP6V1A and ATP6V1B2) or (ATP6V1D and ATP6V1F and ATP6V1G2 and ATP6V1B1 and ATP6V1E2 and ATP6V1H and ATP6V1A and ATP6V1C1) or (ATP6V1D and ATP6V1F and ATP6V1G2 and ATP6V1B1 and ATP6V1E2 and ATP6V1H and ATP6V1C1 and ATP6V1A) or (ATP6V1D and ATP6V1F and ATP6V1C1 and ATP6V1B1 and ATP6V1A and ATP6V1E2 and ATP6V1H and ATP6V1G3) or (ATP6V1D and ATP6V1F and ATP6V1G2 and ATP6V1E1 and ATP6V1C2 and ATP6V1A and ATP6V1H and ATP6V1B2) or (ATP6V1D and ATP6V1F and ATP6V1H and ATP6V1C1 and ATP6V1A and ATP6V1E2 and ATP6V1G1 and ATP6V1B2) or (ATP6V1D and ATP6V1F and ATP6V1G3 and ATP6V1C2 and ATP6V1E2 and ATP6V1H and ATP6V1A and ATP6V1B2) or (ATP6V1D and ATP6V1F and ATP6V1C1 and ATP6V1B1 and ATP6V1A and ATP6V1E2 and ATP6V1H and ATP6V1G1) or (ATP6V1D and ATP6V1F and ATP6V1E1 and ATP6V1C1 and ATP6V1B1 and ATP6V1A and ATP6V1H and ATP6V1G1) or (ATP6V1D and ATP6V1H and ATP6V1F and ATP6V1G2 and ATP6V1E1 and ATP6V1C2 and ATP6V1B1 and ATP6V1A) or (ATP6V1D and ATP6V1F and ATP6V1C2 and ATP6V1B1 and ATP6V1A and ATP6V1E2 and ATP6V1H and ATP6V1G1) or (ATP6V1D and ATP6V1F and ATP6V1G3 and ATP6V1E1 and ATP6V1C2 and ATP6V1B1 and ATP6V1A and ATP6V1H) or (ATP6V1D and ATP6V1F and ATP6V1G2 and ATP6V1B1 and ATP6V1E1 and ATP6V1A and ATP6V1H and ATP6V1C1) or (ATP6V1D and ATP6V1H and ATP6V1F and ATP6V1E1 and ATP6V1G2 and ATP6V1A and ATP6V1C1 and ATP6V1B2) or (ATP6V1D and ATP6V1H and ATP6V1F and ATP6V1B1 and ATP6V1E2 and ATP6V1G3 and ATP6V1A and ATP6V1C1) or (ATP6V1D and ATP6V1F and ATP6V1G2 and ATP6V1A and ATP6V1E2 and ATP6V1H and ATP6V1C1 and ATP6V1B2) or (ATP6V1D and ATP6V1H and ATP6V1F and ATP6V1C2 and ATP6V1B1 and ATP6V1E2 and ATP6V1G3 and ATP6V1A) or (ATP6V1D and ATP6V1H and ATP6V1F and ATP6V1G3 and ATP6V1B1 and ATP6V1E2 and ATP6V1A and ATP6V1C1) or (ATP6V1D and ATP6V1F and ATP6V1A and ATP6V1E2 and ATP6V1H and ATP6V1G3 and ATP6V1C1 and ATP6V1B2) or (ATP6V1D and ATP6V1F and ATP6V1G2 and ATP6V1C1 and ATP6V1B1 and ATP6V1A and ATP6V1E2 and ATP6V1H) or (ATP6V1D and ATP6V1H and ATP6V1F and ATP6V1E1 and ATP6V1C2 and ATP6V1B1 and ATP6V1A and ATP6V1G3) or (ATP6V1D and ATP6V1H and ATP6V1F and ATP6V1E1 and ATP6V1B1 and ATP6V1A and ATP6V1G1 and ATP6V1C1) or (ATP6V1D and ATP6V1H and ATP6V1F and ATP6V1E1 and ATP6V1A and ATP6V1G3 and ATP6V1C1 and ATP6V1B2) or (ATP6V1D and ATP6V1F and ATP6V1H and ATP6V1E1 and ATP6V1C2 and ATP6V1B1 and ATP6V1A and ATP6V1G1) or (ATP6V1D and ATP6V1F and ATP6V1B1 and ATP6V1A and ATP6V1E2 and ATP6V1H and ATP6V1G3 and ATP6V1C1) or (ATP6V1D and ATP6V1F and ATP6V1C2 and ATP6V1B1 and ATP6V1A and ATP6V1E2 and ATP6V1H and ATP6V1G3) or (ATP6V1D and ATP6V1H and ATP6V1F and ATP6V1G3 and ATP6V1E1 and ATP6V1C1 and ATP6V1B1 and ATP6V1A) or (ATP6V1D and ATP6V1F and ATP6V1G2 and ATP6V1B1 and ATP6V1E1 and ATP6V1C1 and ATP6V1A and ATP6V1H) or (ATP6V1D and ATP6V1H and ATP6V1F and ATP6V1G2 and ATP6V1E1 and ATP6V1C2 and ATP6V1A and ATP6V1B2) or (ATP6V1D and ATP6V1F and ATP6V1B1 and ATP6V1G3 and ATP6V1H and ATP6V1E1 and ATP6V1C1 and ATP6V1A)) | 10224039, 12628346
Choline Phosphate Intracellular Transport | Choline Phosphate [lysosome] -> Choline Phosphate [cytosol] | several | - | - | -
Transport of Coenzyme A (Diffusion), Lysosomal | CoA [cytosol] -> CoA [lysosome] | several | - | - | 6313022
Chondroitin Sulfate A Transport, Extracellular to Lysosome | Chondroitin Sulfate A (GalNac4S-Glca) Proteoglycan [extracellular space] -> Chondroitin Sulfate A (GalNac4S-Glca) Proteoglycan [lysosome] | several | - | - | -
Chondroitin Sulfate B Transport, Extracellular to Lysosome | Chondroitin Sulfate B / Dermatan Sulfate (Idoa2S-GalNac4S) Proteoglycan [extracellular space] -> Chondroitin Sulfate B / Dermatan Sulfate (Idoa2S-GalNac4S) Proteoglycan [lysosome] | several | - | - | -
Chondroitin Sulfate C Transport, Extracellular to Lysosome | Chondroitin Sulfate C (GalNac6S-Glca) Proteoglycan [extracellular space] -> Chondroitin Sulfate C (GalNac6S-Glca) Proteoglycan [lysosome] | several | - | - | -
Chondroitin Sulfate D Transport, Extracellular to Lysosome | Chondroitin Sulfate D (GlcNac6S-Glca2S) Proteoglycan [extracellular space] -> Chondroitin Sulfate D (GlcNac6S-Glca2S) Proteoglycan [lysosome] | several | - | - | -
Chondroitin Sulfate E Transport, Extracellular to Lysosome | Chondroitin Sulfate E (GalNac4,6Dis-Glca) Proteoglycan [extracellular space] -> Chondroitin Sulfate E (GalNac4,6Dis-Glca) Proteoglycan [lysosome] | several | - | - | -
Cytidine Faciliated Transport from Lysosome | Cytidine [lysosome] -> Cytidine [cytosol] | several | - | SLC29A3 | 12838422, 15701636, 2925670
Dihydrofolate Reversible Lysosomal Transport | 7,8-Dihydrofolate [lysosome] -> 7,8-Dihydrofolate [cytosol] | several | - | - | 11375437
Digalside Hs Intracellular Transport | Digalactosylceramide [cytosol] -> Digalactosylceramide [lysosome] | several | - | - | -
Transport of Dephospho Coenzyme A   via Diffusion, Lysosomal | Dephospho Coenzyme A [lysosome] -> Dephospho Coenzyme A [cytosol] | several | - | - | 6313022
Formaldehyde Transport via Diffusion, Lysosomal | Formaldehyde [lysosome] -> Formaldehyde [cytosol] | several | - | - | -
L-Fucose Efflux from Lysosome | L-Fucose [lysosome] -> L-Fucose [cytosol] | several | - | - | 1751541, 8993166
Transport of Galactosyl Glucosyl Ceramide | Galactosyl Glucosyl Ceramide [cytosol] <-> Galactosyl Glucosyl Ceramide [lysosome] | several | - | - | -
Galactocerebroside Intracellular Transport | D-Galactosyl-N-Acylsphingosine [cytosol] <-> D-Galactosyl-N-Acylsphingosine [lysosome] | several | - | - | -
Galactose Efflux from Lysosome | D-Galactose [lysosome] -> D-Galactose [cytosol] | several | - | - | 1751541, 8993166
Globoside Intracellular Transport | Globoside [cytosol] <-> Globoside [lysosome] | several | - | - | -
Glucose Efflux from Lysosome | D-Glucose [lysosome] -> D-Glucose [cytosol] | several | - | - | 1751541, 8993166
Transport of Glucuronate  into Lysososme | H+ [lysosome] + D-Glucuronate [lysosome] -> H+ [cytosol] + D-Glucuronate [cytosol] | several | - | SLC17A5 | 10581036, 2768261, 2768266
Glutamate Transport, Lysosomal | L-Glutamate [lysosome] -> L-Glutamate [cytosol] | several | - | - | -
Guanosine Faciliated Transport from Lysosome | Guanosine [lysosome] -> Guanosine [cytosol] | several | - | SLC29A3 | 12838422, 15701636, 2925670
Hydrogen Peroxide Lysosomal Transport via Diffusion | Hydrogen Peroxide [cytosol] <-> Hydrogen Peroxide [lysosome] | several | - | - | 2989289
H2O Transport, Lysosomal | H2O [cytosol] <-> H2O [lysosome] | several | - | - | -
Hyaluronan Transport, Extracellular to Lysosome | Hyaluronan [extracellular space] -> Hyaluronan [lysosome] | several | - | - | -
Heparan Sulfate Transport, Extracellular to Lysosome | Heparan Sulfate Proteoglycan [extracellular space] -> Heparan Sulfate Proteoglycan [lysosome] | several | - | - | -
Transport of Iduronate, Lysososmal | H+ [lysosome] + L-Iduronate [lysosome] -> H+ [cytosol] + L-Iduronate [cytosol] | several | - | SLC17A5 | 10581036, 2768261, 9852127, 2768266
Keratan Sulfate Ii (Core 2) Transport, Extracellular to Lysosome | Keratan Sulfate Ii (Core 2-Linked) [extracellular space] -> Keratan Sulfate Ii (Core 2-Linked) [lysosome] | several | - | - | -
Keratan Sulfate Ii (Core 4) Transport, Extracellular to Lysosome | Keratan Sulfate Ii (Core 4-Linked) [extracellular space] -> Keratan Sulfate Ii (Core 4-Linked) [lysosome] | several | - | - | -
Keratan Sulfate I Transport, Extracellular to Lysosome | Keratan Sulfate I [extracellular space] -> Keratan Sulfate I [lysosome] | several | - | - | -
Mannose Efflux from Lysosome | D-Mannose [lysosome] -> D-Mannose [cytosol] | several | - | - | 1751541, 8993166
Methanol Transporter, Lysosomal | Methanol [cytosol] -> Methanol [lysosome] | several | - | - | -
N2M2Nmasn Transport, Extracellular to Lysosome | N-Acetyl-Beta-D-Glucosaminyl-1,2-Alpha-D-Mannosyl-1,3-(N-Acetyl-Beta-D-Glucosaminyl-1,2-Alpha-D-Mannosyl-1,6)-(N-Acetyl-Beta-D-Glucosaminyl-1,4)-Beta-D-Mannosyl-1,4-N-Acetyl-Beta-D-Glucosaminyl-R [extracellular space] -> N-Acetyl-Beta-D-Glucosaminyl-1,2-Alpha-D-Mannosyl-1,3-(N-Acetyl-Beta-D-Glucosaminyl-1,2-Alpha-D-Mannosyl-1,6)-(N-Acetyl-Beta-D-Glucosaminyl-1,4)-Beta-D-Mannosyl-1,4-N-Acetyl-Beta-D-Glucosaminyl-R [lysosome] | several | - | - | -
Fatty Acid Intracellular Transport | R Total [lysosome] -> R Total [cytosol] | several | - | - | -
Transport of Pa6, Lysosomal | Pa6 [extracellular space] -> Pa6 [lysosome] | several | - | - | -
Transport of De-Fuc Form of Pa6, Lysosomal | De-Fuc Form Of Pa6 [extracellular space] -> De-Fuc Form Of Pa6 [lysosome] | several | - | - | -
Transport of Sulfatide Galactocerebroside | Sulfatide Galactocerebroside [cytosol] -> Sulfatide Galactocerebroside [lysosome] | several | - | - | -
Sulfate Transport, Lysosomal | Sulfate [lysosome] -> Sulfate [cytosol] | several | - | - | 10535998, 15607730
Sphingosine Intracellular Transport | Sphingosine [lysosome] -> Sphingosine [cytosol] | several | - | - | -
Sphingomyelin Intracellular Transport | Sphingomyelin [cytosol] <-> Sphingomyelin [lysosome] | several | - | - | 15907394
HMR 5249 | Sphingomyelin [lysosome] -> Sphingomyelin [endoplasmic reticulum] | several | - | - | -
5, 6, 7, 8-Tetrahydrofolate Transport, Diffusion, Lysosomal | 5,6,7,8-Tetrahydrofolate [lysosome] -> 5,6,7,8-Tetrahydrofolate [cytosol] | several | - | - | 11375437
Thymidine Faciliated Transport from Lysosome | Thymidine [lysosome] -> Thymidine [cytosol] | several | - | SLC29A3 | 12838422, 15701636, 2925670
UDPacgal Intracellular Transport | Uridine-5'-Diphosphate-N-Acetyl-D-Galactosamine [cytosol] <-> Uridine-5'-Diphosphate-N-Acetyl-D-Galactosamine [lysosome] | several | - | - | -
UDP Intracellular Transport | Uridine Diphosphate [cytosol] <-> Uridine Diphosphate [lysosome] | several | - | - | -
Uridine Faciliated Transport from Lysosome | Uridine [lysosome] -> Uridine [cytosol] | several | - | SLC29A3 | 12838422, 15701636, 2925670
Xylose Efflux from Lysosome | Aldehydo-D-Xylose [lysosome] -> Aldehydo-D-Xylose [cytosol] | several | - | - | 1751541, 8993166
Transport Reaction | Arachidonate [cytosol] -> Arachidonate [lysosome] | several | - | - | 11023036, 12739169, 12856180, 12883891, 1554704, 18021224, 4553030, 793184, 8725559, 8781017
Transport Reaction | Hexadecanoate (N-C16:0) [cytosol] -> Hexadecanoate (N-C16:0) [lysosome] | several | - | - | 11023036, 12739169, 12856180, 12883891, 1554704, 18021224, 4553030, 793184, 8725559, 8781017
Solute Carrier Family 27 (Fatty Acid Transporter), Member 5 Tcdb:4.C.1.1.5 Tcdb:4.C.1.1.8 | Stearidonic Acid C18:4, N-3 [cytosol] -> Stearidonic Acid C18:4, N-3 [lysosome] | several | - | SLC27A5 | 11023036, 12739169, 12856180, 12883891, 1554704, 18021224, 4553030, 793184, 8725559, 8781017
Vesicular Transport | Linoleate [lysosome] -> Linoleate [endoplasmic reticulum] | several | - | - | 11023036, 12739169, 12856180, 12883891, 1554704, 18021224, 4553030, 793184, 8725559, 8781017
Vesicular Transport | Linoleate [lysosome] <-> Linoleate [cytosol] | several | - | - | 11023036, 12739169, 12856180, 12883891, 1554704, 18021224, 4553030, 793184, 8725559, 8781017
Vesicular Transport | Cholesterol [lysosome] -> Cholesterol [cytosol] | several | - | - | 10772724, 12856181
Facilitated Diffusion | Orthophosphate [lysosome] -> Orthophosphate [cytosol] | several | - | - | 8691743
Vesicular Transport | Gamma-Linolenate [cytosol] -> Gamma-Linolenate [lysosome] | several | - | - | 11023036, 12739169, 12856180, 12883891, 1554704, 18021224, 4553030, 793184, 8725559, 8781017
Vesicular Transport | Gamma-Linolenate [lysosome] -> Gamma-Linolenate [endoplasmic reticulum] | several | - | - | 11023036, 12739169, 12856180, 12883891, 1554704, 18021224, 4553030, 793184, 8725559, 8781017
Vesicular Transport | Octadecenoate (N-C18:1) [cytosol] -> Octadecenoate (N-C18:1) [lysosome] | several | - | - | 11023036, 12739169, 12856180, 12883891, 1554704, 18021224, 4553030, 793184, 8725559, 8781017
Vesicular Transport | Octadecenoate (N-C18:1) [lysosome] -> Octadecenoate (N-C18:1) [endoplasmic reticulum] | several | - | - | 11023036, 12739169, 12856180, 12883891, 1554704, 18021224, 4553030, 793184, 8725559, 8781017
Vesicular Transport | Hexadecenoate (N-C16:1) [cytosol] -> Hexadecenoate (N-C16:1) [lysosome] | several | - | - | 11023036, 12739169, 12856180, 12883891, 1554704, 18021224, 4553030, 793184, 8725559, 8781017
Vesicular Transport | Alpha-Linolenate [cytosol] -> Alpha-Linolenate [lysosome] | several | - | - | 11023036, 12739169, 12856180, 12883891, 1554704, 18021224, 4553030, 793184, 8725559, 8781017
Vesicular Transport | Alpha-Linolenate [lysosome] -> Alpha-Linolenate [endoplasmic reticulum] | several | - | - | 11023036, 12739169, 12856180, 12883891, 1554704, 18021224, 4553030, 793184, 8725559, 8781017
Vesicular Transport | Dihomo-Gamma-Linolenate [cytosol] -> Dihomo-Gamma-Linolenate [lysosome] | several | - | - | 11023036, 12739169, 12856180, 12883891, 1554704, 18021224, 4553030, 793184, 8725559, 8781017
Vesicular Transport | Dihomo-Gamma-Linolenate [lysosome] -> Dihomo-Gamma-Linolenate [endoplasmic reticulum] | several | - | - | 11023036, 12739169, 12856180, 12883891, 1554704, 18021224, 4553030, 793184, 8725559, 8781017
Intracellular Transport of 1-Gamma-Linolenoyl-Cholesterol, Cholesterol-Ester (18:3, Delta 6, 9, 12) | 1-Gamma-Linolenoyl-Cholesterol, Cholesterol-Ester (18:3, Delta 6, 9, 12) [cytosol] -> 1-Gamma-Linolenoyl-Cholesterol, Cholesterol-Ester (18:3, Delta 6, 9, 12) [lysosome] | several | - | - | -
Intracellular Transport of 1-Linoleoyl-Cholesterol, Cholesterol-Ester (18:2, Delta 9, 12) | 1-Linoleoyl-Cholesterol, Cholesterol-Ester (18:2, Delta 9, 12) [cytosol] -> 1-Linoleoyl-Cholesterol, Cholesterol-Ester (18:2, Delta 9, 12) [lysosome] | several | - | - | -
Intracellular Transport of 1-Timnodnoyl-Cholesterol, Cholesterol-Ester (20:5, Delta 5, 8, 11, 14, 17) | 1-Timnodnoyl-Cholesterol, Cholesterol-Ester (20:5, Delta 5,8,11,14,17) [cytosol] -> 1-Timnodnoyl-Cholesterol, Cholesterol-Ester (20:5, Delta 5,8,11,14,17) [lysosome] | several | - | - | -
Intracellular Transport of Timnodonic Acid | Timnodonic Acid C20:5, N-3 [lysosome] -> Timnodonic Acid C20:5, N-3 [cytosol] | several | - | - | -
Intracellular Transport of Cholesteryl Docosahexanoate, Cholesterol-Ester (22:6, Delta 4, 7, 10, 13, 16, 19) | Cholesteryl Docosahexanoate, Cholesterol-Ester (22:6, Delta 4,7,10,13,16,19) [cytosol] -> Cholesteryl Docosahexanoate, Cholesterol-Ester (22:6, Delta 4,7,10,13,16,19) [lysosome] | several | - | - | -
Intracellular Transport of Cervonic Acid, C22:6 N-3 | Cervonic Acid, C22:6 N-3 [lysosome] -> Cervonic Acid, C22:6 N-3 [cytosol] | several | - | - | -
Nitrite Dioxide Transport, Assumed Diffusion | H+ [extracellular space] + Nitrite [extracellular space] <-> H+ [cytosol] + Nitrite [cytosol] | several | - | - | -
Trihexosyl Ceramide Transport, Lysosomal | Trihexosyl Ceramide [cytosol] -> Trihexosyl Ceramide [lysosome] | several | - | - | -
Transport of Gd1B | Gd1B [cytosol] -> Gd1B [lysosome] | several | - | - | -
Transport of Gd3, Lysosomal | Gd3 [lysosome] -> Gd3 [cytosol] | several | - | - | -
HMR 0769 | D-Glucosyl-N-Acylsphingosine [cytosol] <-> D-Glucosyl-N-Acylsphingosine [lysosome] | several | - | - | -
HMR 0831 | Ganglioside Gm1 [cytosol] <-> Ganglioside Gm1 [lysosome] | several | - | - | -
HMR 0913 | Psychosine [cytosol] -> Psychosine [lysosome] | several | - | - | -
HMR 2087 | 4-Hydroxyestradiol [cytosol] <-> 4-Hydroxyestradiol [lysosome] | several | - | - | -
HMR 2090 | 17Beta-Estradiol-3,4-Semiquinone [cytosol] <-> 17Beta-Estradiol-3,4-Semiquinone [lysosome] | several | - | - | -
HMR 3597 | Cholesterol Ester [lysosome] -> Cholesterol Ester [endoplasmic reticulum] | several | - | - | -
HMR 7199 | Protein-Linked Serine Residue (Glycosaminoglycan Attachment Site) [cytosol] <-> Protein-Linked Serine Residue (Glycosaminoglycan Attachment Site) [lysosome] | several | - | - | -
HMR 7198 | Protein-Linked Serine Residue (Glycosaminoglycan Attachment Site) [lysosome] <-> Protein-Linked Serine Residue (Glycosaminoglycan Attachment Site) [endoplasmic reticulum] | several | - | - | -
HMR 7711 | AMP [cytosol] -> AMP [lysosome] | several | - | - | -
HMR 7715 | Uridine-5'-Monophosphate [cytosol] -> Uridine-5'-Monophosphate [lysosome] | several | - | - | -
HMR 7720 | Cytidine 5'-Monophosphate [cytosol] -> Cytidine 5'-Monophosphate [lysosome] | several | - | - | -
HMR 7724 | Deoxythymidine-5'-Phosphate [cytosol] -> Deoxythymidine-5'-Phosphate [lysosome] | several | - | - | -
HMR 7727 | Guanosine-5'-Monophosphate [cytosol] -> Guanosine-5'-Monophosphate [lysosome] | several | - | - | -
HMR 8588 | Maltose [cytosol] <-> Maltose [lysosome] | several | - | - | -
HMR 8590 | Maltotriose [cytosol] -> Maltotriose [lysosome] | several | - | - | -

Subsystem: Transport, lysosomal